KBase model GCF_000009045.1: D-Glutamine and D-glutamate metabolism
Organism: Bacillus subtilis subsp. subtilis str. 168
3 reactions and 4 genes.
The model file names no subsystems; reactions are grouped by the subsystem or pathway that their identifiers have in BiGG, VMH, KEGG or MetaCyc, so a group may be only a fragment of its pathway.

reaction | equation | compartment | EC | gene rule | PMID
UDP-N-acetylmuramate:L-alanine ligase (ADP-forming) | ATP + L-Alanine + UDP-MurNAc → ADP + Phosphate + H+ + UDP-N-acetylmuramoyl-L-alanine | cytosol | 6.3.2.8 | murC [BSU29790] | -
UDP-N-acetylmuramoyl-L-alanine:D-glutamate ligase(ADP-forming) | ATP + D-Glutamate + UDP-N-acetylmuramoyl-L-alanine → ADP + Phosphate + H+ + UDP-N-acetylmuramoyl-L-alanyl-D-glutamate | cytosol | 6.3.2.9 | murD [BSU15200] | -
glutamate racemase | L-Glutamate ⇌ D-Glutamate | cytosol | 5.1.1.3 | rcmE [BSU28390] and murI [BSU26810] | -

Genes: murC, murD, rcmE, murI